Alternate Carbon and Nitrogen source, Amines and Polyamines Metabolism in an organism or community that the file does not name
Subsystem of SRR9220490.asm1 (Gibbons-Lab/2021_microbiome_course_data), a genome-scale metabolic model of an organism or community that the file does not name. It holds 21 reactions and 13 genes.
The model file names no subsystems; reactions are grouped by the subsystem or pathway that their identifiers have in BiGG, VMH, KEGG or MetaCyc, so a group may be only a fragment of its pathway.

reaction | equation | compartment | EC | gene rule | PMID
Betaine-aldehyde dehydrogenase | Betaine aldehyde + H2O + NADP+ => Glycine betaine + 2 H+ + NADPH | cytosol | 1.2.1.8 | k141_83_59 | -
Glycine betaine demethylase | Glycine betaine + H2O + O2 => N,N-Dimethylglycine + Formaldehyde + Hydrogen peroxide | cytosol | - | k141_154_113 | -
Dimethylglycine dehydrogenase | N,N-Dimethylglycine + H2O + NAD+ <=> Formaldehyde + H+ + NADH + Sarcosine | cytosol | - | k141_179_99 and k141_38_88 | -
Sarcosine oxidase  tetrahydrofolate dependent | O2 + Sarcosine + 5,6,7,8-Tetrahydrofolate => Glycine + Hydrogen peroxide + 5,10-Methylenetetrahydrofolate | cytosol | - | k141_166_51 | -
CHOLINE-SULFATASE-RXN | Choline sulfate + H2O => Choline + H+ + Sulfate | cytosol | 3.1.6.6 | - | -
Creatinase | Creatine cytosol + H2O => Sarcosine + Urea | cytosol | - | k141_51_71 | -
Carnitine 3 dehydrogenase | L-Carnitine + NAD+ => 3 dehydrocarnitine + H+ + NADH | cytosol | - | - | -
3 oxoacid CoA transferase  Succinyl CoA dehydrocarnitine | 3 dehydrocarnitine + Succinyl-CoA => 3 dehydrocarnitine coenzyme A + Succinate | cytosol | - | k141_126_172 and k141_126_173 | -
Glycine betaine CoA C acetyltransferase | CoA + 3 dehydrocarnitine coenzyme A <=> Acetyl-CoA + Glycine betaine coenzyme A | cytosol | - | k141_45_185 | -
Glycine betaine CoA thioesterase | Glycine betaine coenzyme A + H2O => CoA + Glycine betaine + H+ | cytosol | - | - | -
Gamma glutamyl delta amino valeric acid hydrolase | Gamma glutamyl gamma delta Aminovalerate acid + H2O => 5-Aminopentanoate + L-Glutamate | cytosol | - | k141_136_39 | -
Gamma glutamyl cadaverine synthase | 1,5-Diaminopentane + ATP + L-Glutamate => ADP + Gamma glutamyl cadaverine synthase + H+ + Phosphate | cytosol | - | k141_136_40 | -
Gamma glutamyl cadaverine oxidase | Gamma glutamyl cadaverine synthase + H2O + O2 => Gamma glutamyl delta Aminopentanal + Hydrogen peroxide + Ammonium | cytosol | - | k141_136_36 | -
Gamma glutamyl delta aminovalerate dehydrogenase | Gamma glutamyl delta Aminopentanal + H2O + NAD+ <=> Gamma glutamyl gamma delta Aminovalerate acid + 2 H+ + NADH | cytosol | - | k141_136_37 | -
Gamma glutamyl diaminopropane synthase | 1 3 Diaminopropane + ATP + L-Glutamate => ADP + Gamma glutamyl diaminopropane + H+ + Phosphate | cytosol | - | k141_136_40 | -
Gamma glutamyl diaminopropane oxidase | Gamma glutamyl diaminopropane + H2O + O2 => Gamma glutamyl beta Aminopropion aldehyde + Hydrogen peroxide + Ammonium | cytosol | - | k141_136_36 | -
Gamma glutamyl beta aminopropionate dehydrogenase | Gamma glutamyl beta Aminopropion aldehyde + H2O + NAD+ <=> Gamma glutamyl gamma beta Aminopropionate + 2 H+ + NADH | cytosol | - | k141_136_37 | -
Gamma glutamyl beta aminopropionic acid hydrolase | Gamma glutamyl gamma beta Aminopropionate + H2O => Beta-Alanine + L-Glutamate | cytosol | - | k141_136_39 | -
Gamma glutamyl spermidine synthase | ATP + L-Glutamate + Spermidine => ADP + Gamma glutamyl spermidine + H+ + Phosphate | cytosol | - | k141_136_40 | -
Gamma glutamyl spermidine oxidase | Gamma glutamyl spermidine + H2O + O2 => 1 3 Diaminopropane + Gamma-glutamyl-gamma-butyraldehyde + Hydrogen peroxide | cytosol | - | k141_136_36 | -
Gamma glutamyl gamma aminobutyric acid dehydrogenase | Gamma-glutamyl-gamma-butyraldehyde + H2O + NAD+ <=> Gamma-glutamyl-gamma aminobutyric acid + 2 H+ + NADH | cytosol | - | k141_136_37 | -

Genes: k141_83_59, k141_51_71, k141_179_99, k141_38_88, k141_154_113, k141_136_39, k141_136_37, k141_136_36, k141_136_40, k141_45_185, k141_126_172, k141_126_173, k141_166_51